Model Exported from COBRA Toolbox (hongzhonglu/yeast_GEM_multi_omics_analysis): Ubiquinone and other terpenoid-quinone biosynthesis
Organism: Saccharomyces cerevisiae S288C
5 reactions and 3 genes.

reaction | equation | compartment | EC | gene rule | PMID
3-hexaprenyl-4,5-dihydroxybenzoate hydroxylase | 3-hexaprenyl-4-hydroxybenzoic acid + 0.5 oxygen → 3-hexaprenyl-4,5-dihydroxybenzoic acid | cytoplasm | - | YAH1 [YPL252C] or ARH1 [YDR376W] | -
4-hydroxybenzoate formation | 4-hydroxybenzoyl-CoA + H2O → 4-hydroxybenzoate + CoA + H+ | cytoplasm | - | - | -
geranylgeranyltranstransferase | geranylgeranyl diphosphate + isopentenyl diphosphate → diphosphate + pentaprenyl diphosphate | cytoplasm | - | - | -
chorismate pyruvate lyase | chorismate → 4-hydroxybenzoate + pyruvate | cytoplasm | - | - | -
NADPH2:quinone oxidoreductase | H+ + NADPH + 2 quinone ⇌ NADP(+) + 2 1,4-benzosemiquinone | cytoplasm | - | ZTA1 [YBR046C] | -